sedoheptulose bisphosphate bypass in an organism or community that the file does not name
Subsystem of BP (cumbof/muODE), a genome-scale metabolic model of an organism or community that the file does not name. It holds 5 reactions and 1 gene.

1. D-fructose-1,6-bisphosphate D-glyceraldehyde-3-phosphate-lyase (glycerone-phosphate-forming), EC 4.1.2.13
   D-fructose-1,6-bisphosphate ⇌ Glycerone-phosphate + Glyceraldehyde3-phosphate  (cytosol)
   Genes: ABXX02000004_1_78

2. Sedoheptulose 1,7-bisphosphate D-glyceraldehyde-3-phosphate-lyase, EC 4.1.2.13
   Sedoheptulose 1,7-bisphosphate ⇌ D-Erythrose4-phosphate + Glycerone-phosphate  (cytosol)
   Genes: ABXX02000004_1_78

3. D-Fructose 1-phosphate D-glyceraldehyde-3-phosphate-lyase, EC 4.1.2.13
   D-fructose-1-phosphate ⇌ Glycerone-phosphate + D-Glyceraldehyde  (cytosol)
   Genes: ABXX02000004_1_78

4. beta-D-fructose-1,6-bisphosphate D-glyceraldehyde-3-phosphate-lyase (glycerone-phosphate-forming), EC 4.1.2.13
   1,6-di-O-phosphonato-beta-D-fructofuranose ⇌ Glycerone-phosphate + Glyceraldehyde3-phosphate  (cytosol)
   Genes: ABXX02000004_1_78

5. ATP:Sedoheptulose 7-phosphate 1-phosphotransferase, EC 2.7.1.11
   ATP + Sedoheptulose7-phosphate → H+ + ADP + Sedoheptulose 1,7-bisphosphate  (cytosol)